Cardiolipin Biosynthesis CL(a-13:0/19:0/21:0/a-25:0) (SMP0709940)

Organism: Rattus norvegicus
Category: Metabolite Pathway / Metabolic
Propagated by homology from SMP0245359

Description
Cardiolipin (CL) is an important component of the inner mitochondrial membrane where it constitutes about 20% of the total lipid composition. It is essential for the optimal function of numerous enzymes that are involved in mitochondrial energy metabolism (Wikipedia). Cardiolipin biosynthesis occurs mainly in the mitochondria, but there also exists an alternative synthesis route for CDP-diacylglycerol that takes place in the endoplasmic reticulum. This second route may supplement this pathway. All membrane-localized enzymes are coloured dark green in the image. First, dihydroxyacetone phosphate (or glycerone phosphate) from glycolysis is used by the cytosolic enzyme glycerol-3-phosphate dehydrogenase [NAD(+)] to synthesize sn-glycerol 3-phosphate. Second, the mitochondrial outer membrane enzyme glycerol-3-phosphate acyltransferase esterifies an acyl-group to the sn-1 position of sn-glycerol 3-phosphate to form 1-acyl-sn-glycerol 3-phosphate (lysophosphatidic acid or LPA). Third, the enzyme 1-acyl-sn-glycerol-3-phosphate acyltransferase converts LPA into phosphatidic acid (PA or 1,2-diacyl-sn-glycerol 3-phosphate) by esterifying an acyl-group to the sn-2 position of the glycerol backbone. PA is then transferred to the inner mitochondrial membrane to continue cardiolipin synthesis. Fourth, magnesium-dependent phosphatidate cytidylyltransferase catalyzes the conversion of PA into CDP-diacylglycerol. Fifth, CDP-diacylglycerol--glycerol-3-phosphate 3-phosphatidyltransferase synthesizes phosphatidylglycerophosphate (PGP). Sixth, phosphatidylglycerophosphatase and protein-tyrosine phosphatase dephosphorylates PGP to form phosphatidylglycerol (PG). Last, cardiolipin synthase catalyzes the synthesis of cardiolipin by transferring a phosphatidyl group from a second CDP-diacylglycerol to PG. It requires a divalent metal cation cofactor.

References
PMID 15057822, PMID 22673903, PMID 15489334, PMID 15632090